AGORA2 Escherichia coli P0302293 9: Fatty acid synthesis
Organism: Escherichia coli P0302293 9
127 reactions and 10 genes.

1. 2-methylpropionyl-ACPmalonyl-[acyl-carrier-protein] C-acyltransferase (decarboxylating), EC 2.3.1.41
   2-methylpropionyl-ACP,isobutyryl-ACP + H+ + Malonyl-[acyl-carrier protein] -> 4-methyl-3-oxo-pentanoyl-ACP + acyl carrier protein + CO2  (cytosol)
   Genes: ECP03022939_RS05495 and ECP03022939_RS05475
   MetaNetX MNXR47568

2. 4-methyl-3-oxo-pentanoyl-ACPNADP+ oxidoreductase, EC 1.1.1.100
   4-methyl-3-oxo-pentanoyl-ACP + H+ + NADPH <-> 4-methyl-3-hydroxy-pentanoyl-ACP + NADP+  (cytosol)
   Genes: ECP03022939_RS23075 or ECP03022939_RS05485
   MetaNetX MNXR27684

3. 3-methylbutanoyl-ACPmalonyl-[acyl-carrier-protein] C-acyltransferase (decarboxylating), EC 2.3.1.41
   3-methylbutanoyl-ACP,isovaleryl-ACP + H+ + Malonyl-[acyl-carrier protein] -> 5-methyl-3-oxo-hexanoyl-ACP + acyl carrier protein + CO2  (cytosol)
   Genes: ECP03022939_RS05475 and ECP03022939_RS05495
   MetaNetX MNXR47561

4. 5-methyl-3-oxo-hexanoyl-ACPNADP+ oxidoreductase, EC 1.1.1.100
   5-methyl-3-oxo-hexanoyl-ACP + H+ + NADPH <-> 5-methyl-3-hydroxy-hexanoyl-ACP + NADP+  (cytosol)
   Genes: ECP03022939_RS23075 or ECP03022939_RS05485
   MetaNetX MNXR27659

5. 5-methyl-3-hydroxy-hexanoyl-ACP hydro-lyase, EC 4.2.1.59
   5-methyl-3-hydroxy-hexanoyl-ACP -> 5-methyl-trans-hex-2-enoyl-ACP + H2O  (cytosol)
   MetaNetX MNXR27660

6. 5-methyl-trans-hex-2-enoyl-ACPNAD+ oxidoreductase (A-specific), EC 1.3.1.9
   5-methyl-trans-hex-2-enoyl-ACP + H+ + NADH -> 5-methyl-hexanoyl-ACP + NAD+  (cytosol)
   Genes: ECP03022939_RS07070
   MetaNetX MNXR27713

7. 5-methyl-hexanoyl-ACPmalonyl-[acyl-carrier-protein] C-acyltransferase (decarboxylating), EC 2.3.1.41
   5-methyl-hexanoyl-ACP + H+ + Malonyl-[acyl-carrier protein] -> 7-methyl-3-oxo-octanoyl-ACP + acyl carrier protein + CO2  (cytosol)
   Genes: ECP03022939_RS05495 and ECP03022939_RS05475
   MetaNetX MNXR47562

8. 7-methyl-3-oxo-octanoyl-ACPNADP+ oxidoreductase, EC 1.1.1.100
   7-methyl-3-oxo-octanoyl-ACP + H+ + NADPH <-> 7-methyl-3-hydroxy-octanoyl-ACP + NADP+  (cytosol)
   Genes: ECP03022939_RS05485 or ECP03022939_RS23075
   MetaNetX MNXR27663

9. 7-methyl-3-hydroxy-octanoyl-ACP hydro-lyase, EC 4.2.1.59
   7-methyl-3-hydroxy-octanoyl-ACP -> 7-methyl-trans-oct-2-enoyl-ACP + H2O  (cytosol)
   MetaNetX MNXR27664

10. 7-methyl-trans-oct-2-enoyl-ACPNAD+ oxidoreductase (A-specific), EC 1.3.1.9
   7-methyl-trans-oct-2-enoyl-ACP + H+ + NADH -> 7-methyl-octanoyl-ACP + NAD+  (cytosol)
   Genes: ECP03022939_RS07070
   MetaNetX MNXR27714

11. 7-methyl-octanoyl-ACPmalonyl-[acyl-carrier-protein] C-acyltransferase (decarboxylating), EC 2.3.1.41
   7-methyl-octanoyl-ACP + H+ + Malonyl-[acyl-carrier protein] -> 9-methyl-3-oxo-decanoyl-ACP + acyl carrier protein + CO2  (cytosol)
   Genes: ECP03022939_RS05495 and ECP03022939_RS05475
   MetaNetX MNXR47563

12. 9-methyl-3-oxo-decanoyl-ACPNADP+ oxidoreductase, EC 1.1.1.100
   9-methyl-3-oxo-decanoyl-ACP + H+ + NADPH <-> 9-methyl-3-hydroxy-decanoyl-ACP + NADP+  (cytosol)
   Genes: ECP03022939_RS05485 or ECP03022939_RS23075
   MetaNetX MNXR27667

13. 9-methyl-3-hydroxy-decanoyl-ACP hydro-lyase, EC 4.2.1.59
   9-methyl-3-hydroxy-decanoyl-ACP -> 9-methyl-trans-dec-2-enoyl-ACP + H2O  (cytosol)
   MetaNetX MNXR27668

14. 9-methyl-trans-dec-2-enoyl-ACPNAD+ oxidoreductase (A-specific), EC 1.3.1.9
   9-methyl-trans-dec-2-enoyl-ACP + H+ + NADH -> 9-methyl-decanoyl-ACP + NAD+  (cytosol)
   Genes: ECP03022939_RS07070
   MetaNetX MNXR27715

15. 9-methyl-decanoyl-ACPmalonyl-[acyl-carrier-protein] C-acyltransferase (decarboxylating), EC 2.3.1.41
   9-methyl-decanoyl-ACP + H+ + Malonyl-[acyl-carrier protein] -> 11-methyl-3-oxo-dodecanoyl-ACP + acyl carrier protein + CO2  (cytosol)
   Genes: ECP03022939_RS05495 and ECP03022939_RS05475
   MetaNetX MNXR47564

16. 11-methyl-3-oxo-dodecanoyl-ACPNADP+ oxidoreductase, EC 1.1.1.100
   11-methyl-3-oxo-dodecanoyl-ACP + H+ + NADPH <-> 11-methyl-3-hydroxy-dodecanoyl-ACP + NADP+  (cytosol)
   Genes: ECP03022939_RS05485 or ECP03022939_RS23075
   MetaNetX MNXR27671

17. 11-methyl-3-hydroxy-dodecanoyl-ACP hydro-lyase, EC 4.2.1.59
   11-methyl-3-hydroxy-dodecanoyl-ACP -> 11-methyl-trans-dodec-2-enoyl-ACP + H2O  (cytosol)
   MetaNetX MNXR27672

18. 11-methyl-trans-dodec-2-enoyl-ACPNAD+ oxidoreductase (A-specific), EC 1.3.1.9
   11-methyl-trans-dodec-2-enoyl-ACP + H+ + NADH -> 11-methyl-dodecanoyl-ACP + NAD+  (cytosol)
   Genes: ECP03022939_RS07070
   MetaNetX MNXR27716

19. 11-methyl-dodecanoyl-ACPmalonyl-[acyl-carrier-protein] C-acyltransferase (decarboxylating), EC 2.3.1.41
   11-methyl-dodecanoyl-ACP + H+ + Malonyl-[acyl-carrier protein] -> 13-methyl-3-oxo-tetra-decanoyl-ACP + acyl carrier protein + CO2  (cytosol)
   Genes: ECP03022939_RS05475 and ECP03022939_RS05495
   MetaNetX MNXR47565

20. 13-methyl-3-oxo-tetra-decanoyl-ACPNADP+ oxidoreductase, EC 1.1.1.100
   13-methyl-3-oxo-tetra-decanoyl-ACP + H+ + NADPH <-> 13-methyl-3-hydroxy-tetra-decanoyl-ACP + NADP+  (cytosol)
   Genes: ECP03022939_RS23075 or ECP03022939_RS05485
   MetaNetX MNXR27675

21. 13-methyl-3-hydroxy-tetra-decanoyl-ACP hydro-lyase, EC 4.2.1.59
   13-methyl-3-hydroxy-tetra-decanoyl-ACP -> 13-methyl-trans-tetra-dec-2-enoyl-ACP + H2O  (cytosol)
   MetaNetX MNXR27676

22. 13-methyl-trans-tetra-dec-2-enoyl-ACPNAD+ oxidoreductase (A-specific), EC 1.3.1.9
   13-methyl-trans-tetra-dec-2-enoyl-ACP + H+ + NADH -> 13-methyl-tetra-decanoyl-ACP + NAD+  (cytosol)
   Genes: ECP03022939_RS07070
   MetaNetX MNXR27717

23. 13-methyl-tetra-decanoyl-ACPmalonyl-[acyl-carrier-protein] C-acyltransferase (decarboxylating), EC 2.3.1.41
   13-methyl-tetra-decanoyl-ACP + H+ + Malonyl-[acyl-carrier protein] -> 15-methyl-3-oxo-hexa-decanoyl-ACP + acyl carrier protein + CO2  (cytosol)
   Genes: ECP03022939_RS05495 and ECP03022939_RS05475
   MetaNetX MNXR47566

24. 15-methyl-3-oxo-hexa-decanoyl-ACPNADP+ oxidoreductase, EC 1.1.1.100
   15-methyl-3-oxo-hexa-decanoyl-ACP + H+ + NADPH <-> 15-methyl-3-hydroxy-hexa-decanoyl-ACP + NADP+  (cytosol)
   Genes: ECP03022939_RS05485 or ECP03022939_RS23075
   MetaNetX MNXR27679

25. 15-methyl-3-hydroxy-hexa-decanoyl-ACP hydro-lyase, EC 4.2.1.59
   15-methyl-3-hydroxy-hexa-decanoyl-ACP -> 15-methyl-trans-hexa-dec-2-enoyl-ACP + H2O  (cytosol)
   MetaNetX MNXR27680

26. 15-methyl-trans-hexa-dec-2-enoyl-ACPNAD+ oxidoreductase (A-specific), EC 1.3.1.9
   15-methyl-trans-hexa-dec-2-enoyl-ACP + H+ + NADH -> 15-methyl-hexa-decanoyl-ACP + NAD+  (cytosol)
   Genes: ECP03022939_RS07070
   MetaNetX MNXR27718

27. 4-methyl-3-oxo-hexanoyl-ACPmalonyl-[acyl-carrier-protein] C-acyltransferase (decarboxylating), EC 2.3.1.41
   2-methylbutanoyl-ACP,2-methylbutyryl-ACP + H+ + Malonyl-[acyl-carrier protein] -> 4-methyl-3-oxo-hexanoyl-ACP + acyl carrier protein + CO2  (cytosol)
   Genes: ECP03022939_RS05495 and ECP03022939_RS05475
   MetaNetX MNXR47554

28. 4-methyl-3-oxo-hexanoyl-ACPNADP+ oxidoreductase, EC 1.1.1.100
   4-methyl-3-oxo-hexanoyl-ACP + H+ + NADPH <-> 4-methyl-3-hydroxy-hexanoyl-ACP + NADP+  (cytosol)
   Genes: ECP03022939_RS05485 or ECP03022939_RS23075
   MetaNetX MNXR27634

29. 4-methyl-3-hydroxy-hexanoyl-ACP hydro-lyase, EC 4.2.1.59
   4-methyl-3-hydroxy-hexanoyl-ACP -> 4-methyl-trans-hex-2-enoyl-ACP + H2O  (cytosol)
   MetaNetX MNXR27635

30. 4-methyl-trans-hex-2-enoyl-ACPNAD+ oxidoreductase (A-specific), EC 1.3.1.9
   4-methyl-trans-hex-2-enoyl-ACP + H+ + NADH -> 4-methyl-hexanoyl-ACP + NAD+  (cytosol)
   Genes: ECP03022939_RS07070
   MetaNetX MNXR27707

31. 4-methyl-hexanoyl-ACPmalonyl-[acyl-carrier-protein] C-acyltransferase (decarboxylating), EC 2.3.1.41
   4-methyl-hexanoyl-ACP + H+ + Malonyl-[acyl-carrier protein] -> 6-methyl-3-oxo-octanoyl-ACP + acyl carrier protein + CO2  (cytosol)
   Genes: ECP03022939_RS05475 and ECP03022939_RS05495
   MetaNetX MNXR47555

32. 6-methyl-3-oxo-octanoyl-ACPNADP+ oxidoreductase, EC 1.1.1.100
   6-methyl-3-oxo-octanoyl-ACP + H+ + NADPH <-> 6-methyl-3-hydroxy-octanoyl-ACP + NADP+  (cytosol)
   Genes: ECP03022939_RS05485 or ECP03022939_RS23075
   MetaNetX MNXR27638

33. 6-methyl-3-hydroxy-octanoyl-ACP hydro-lyase, EC 4.2.1.59
   6-methyl-3-hydroxy-octanoyl-ACP -> 6-methyl-trans-oct-2-enoyl-ACP + H2O  (cytosol)
   MetaNetX MNXR27639

34. 6-methyl-trans-oct-2-enoyl-ACPNAD+ oxidoreductase (A-specific), EC 1.3.1.9
   6-methyl-trans-oct-2-enoyl-ACP + H+ + NADH -> 6-methyl-octanoyl-ACP + NAD+  (cytosol)
   Genes: ECP03022939_RS07070
   MetaNetX MNXR27708

35. 6-methyl-octanoyl-ACPmalonyl-[acyl-carrier-protein] C-acyltransferase (decarboxylating), EC 2.3.1.41
   6-methyl-octanoyl-ACP + H+ + Malonyl-[acyl-carrier protein] -> 8-methyl-3-oxo-decanoyl-ACP + acyl carrier protein + CO2  (cytosol)
   Genes: ECP03022939_RS05495 and ECP03022939_RS05475
   MetaNetX MNXR47556

36. 8-methyl-3-oxo-decanoyl-ACPNADP+ oxidoreductase, EC 1.1.1.100
   8-methyl-3-oxo-decanoyl-ACP + H+ + NADPH <-> 8-methyl-3-hydroxy-decanoyl-ACP + NADP+  (cytosol)
   Genes: ECP03022939_RS05485 or ECP03022939_RS23075
   MetaNetX MNXR27642

37. 8-methyl-3-hydroxy-decanoyl-ACP hydro-lyase, EC 4.2.1.59
   8-methyl-3-hydroxy-decanoyl-ACP -> 8-methyl-trans-dec-2-enoyl-ACP + H2O  (cytosol)
   MetaNetX MNXR27643

38. 8-methyl-trans-dec-2-enoyl-ACPNAD+ oxidoreductase (A-specific), EC 1.3.1.9
   8-methyl-trans-dec-2-enoyl-ACP + H+ + NADH -> 8-methyl-decanoyl-ACP + NAD+  (cytosol)
   Genes: ECP03022939_RS07070
   MetaNetX MNXR27709

39. 8-methyl-decanoyl-ACPmalonyl-[acyl-carrier-protein] C-acyltransferase (decarboxylating), EC 2.3.1.41
   8-methyl-decanoyl-ACP + H+ + Malonyl-[acyl-carrier protein] -> 10-methyl-3-oxo-dodecanoyl-ACP + acyl carrier protein + CO2  (cytosol)
   Genes: ECP03022939_RS05475 and ECP03022939_RS05495
   MetaNetX MNXR47557

40. 10-methyl-3-oxo-dodecanoyl-ACPNADP+ oxidoreductase, EC 1.1.1.100
   10-methyl-3-oxo-dodecanoyl-ACP + H+ + NADPH <-> 10-methyl-3-hydroxy-dodecanoyl-ACP + NADP+  (cytosol)
   Genes: ECP03022939_RS23075 or ECP03022939_RS05485
   MetaNetX MNXR27646

41. 10-methyl-3-hydroxy-dodecanoyl-ACP hydro-lyase, EC 4.2.1.59
   10-methyl-3-hydroxy-dodecanoyl-ACP -> 10-methyl-trans-dodec-2-enoyl-ACP + H2O  (cytosol)
   MetaNetX MNXR27647

42. 10-methyl-trans-dodec-2-enoyl-ACPNAD+ oxidoreductase (A-specific), EC 1.3.1.9
   10-methyl-trans-dodec-2-enoyl-ACP + H+ + NADH -> 10-methyl-dodecanoyl-ACP + NAD+  (cytosol)
   Genes: ECP03022939_RS07070
   MetaNetX MNXR27710

43. 10-methyl-dodecanoyl-ACPmalonyl-[acyl-carrier-protein] C-acyltransferase (decarboxylating), EC 2.3.1.41
   10-methyl-dodecanoyl-ACP + H+ + Malonyl-[acyl-carrier protein] -> 12-methyl-3-oxo-tetra-decanoyl-ACP + acyl carrier protein + CO2  (cytosol)
   Genes: ECP03022939_RS05495 and ECP03022939_RS05475
   MetaNetX MNXR47558

44. 12-methyl-3-oxo-tetra-decanoyl-ACPNADP+ oxidoreductase, EC 1.1.1.100
   12-methyl-3-oxo-tetra-decanoyl-ACP + H+ + NADPH <-> 12-methyl-3-hydroxy-tetra-decanoyl-ACP + NADP+  (cytosol)
   Genes: ECP03022939_RS05485 or ECP03022939_RS23075
   MetaNetX MNXR27650

45. 12-methyl-3-hydroxy-tetra-decanoyl-ACP hydro-lyase, EC 4.2.1.59
   12-methyl-3-hydroxy-tetra-decanoyl-ACP -> 12-methyl-trans-tetra-dec-2-enoyl-ACP + H2O  (cytosol)
   MetaNetX MNXR27651

46. 12-methyl-trans-tetra-dec-2-enoyl-ACPNAD+ oxidoreductase (A-specific), EC 1.3.1.9
   12-methyl-trans-tetra-dec-2-enoyl-ACP + H+ + NADH -> 12-methyl-tetra-decanoyl-ACP + NAD+  (cytosol)
   Genes: ECP03022939_RS07070
   MetaNetX MNXR27711

47. 12-methyl-tetra-decanoyl-ACPmalonyl-[acyl-carrier-protein] C-acyltransferase (decarboxylating), EC 2.3.1.41
   12-methyl-tetra-decanoyl-ACP + H+ + Malonyl-[acyl-carrier protein] -> 14-methyl-3-oxo-hexa-decanoyl-ACP + acyl carrier protein + CO2  (cytosol)
   Genes: ECP03022939_RS05495 and ECP03022939_RS05475
   MetaNetX MNXR47559

48. 14-methyl-3-oxo-hexa-decanoyl-ACPNADP+ oxidoreductase, EC 1.1.1.100
   14-methyl-3-oxo-hexa-decanoyl-ACP + H+ + NADPH <-> 14-methyl-3-hydroxy-hexa-decanoyl-ACP + NADP+  (cytosol)
   Genes: ECP03022939_RS05485 or ECP03022939_RS23075
   MetaNetX MNXR27654

49. 14-methyl-3-hydroxy-hexa-decanoyl-ACP hydro-lyase, EC 4.2.1.59
   14-methyl-3-hydroxy-hexa-decanoyl-ACP -> 14-methyl-trans-hexa-dec-2-enoyl-ACP + H2O  (cytosol)
   MetaNetX MNXR27655

50. 14-methyl-trans-hexa-dec-2-enoyl-ACPNAD+ oxidoreductase (A-specific), EC 1.3.1.9
   14-methyl-trans-hexa-dec-2-enoyl-ACP + H+ + NADH -> 14-methyl-hexa-decanoyl-ACP + NAD+  (cytosol)
   Genes: ECP03022939_RS07070
   MetaNetX MNXR27712

51. 10-methyl-trans-undec-2-enoyl-ACPNAD+ oxidoreductase (A-specific), EC 1.3.1.9
   10-methyl-trans-undec-2-enoyl-ACP + H+ + NADH -> 10-methyl-undecanoyl-ACP + NAD+  (cytosol)
   Genes: ECP03022939_RS07070
   MetaNetX MNXR27722

52. 10-methyl-undecanoyl-ACPmalonyl-[acyl-carrier-protein] C-acyltransferase (decarboxylating), EC 2.3.1.41
   10-methyl-undecanoyl-ACP + H+ + Malonyl-[acyl-carrier protein] -> 12-methyl-3-oxo-tridecanoyl-ACP + acyl carrier protein + CO2  (cytosol)
   Genes: ECP03022939_RS05495 and ECP03022939_RS05475
   MetaNetX MNXR47572

53. 12-methyl-3-oxo-tridecanoyl-ACPNADP+ oxidoreductase, EC 1.1.1.100
   12-methyl-3-oxo-tridecanoyl-ACP + H+ + NADPH <-> 12-methyl-3-hydroxy-tridecanoyl-ACP + NADP+  (cytosol)
   Genes: ECP03022939_RS05485 or ECP03022939_RS23075
   MetaNetX MNXR27700

54. 12-methyl-trans-tridec-2-enoyl-ACPNAD+ oxidoreductase (A-specific), EC 1.3.1.9
   12-methyl-trans-tridec-2-enoyl-ACP + H+ + NADH -> 12-methyl-tridecanoyl-ACP + NAD+  (cytosol)
   Genes: ECP03022939_RS07070
   MetaNetX MNXR27723

55. 12-methyl-tridecanoyl-ACPmalonyl-[acyl-carrier-protein] C-acyltransferase (decarboxylating), EC 2.3.1.41
   12-methyl-tridecanoyl-ACP + H+ + Malonyl-[acyl-carrier protein] -> 14-methyl-3-oxo-pentadecanoyl-ACP + acyl carrier protein + CO2  (cytosol)
   Genes: ECP03022939_RS05475 and ECP03022939_RS05495
   MetaNetX MNXR47573

56. 14-methyl-3-oxo-pentadecanoyl-ACPNADP+ oxidoreductase, EC 1.1.1.100
   14-methyl-3-oxo-pentadecanoyl-ACP + H+ + NADPH <-> 14-methyl-3-hydroxy-pentadecanoyl-ACP + NADP+  (cytosol)
   Genes: ECP03022939_RS05485 or ECP03022939_RS23075
   MetaNetX MNXR27704

57. 14-methyl-trans-pentadec-2-enoyl-ACPNAD+ oxidoreductase (A-specific), EC 1.3.1.9
   14-methyl-trans-pentadec-2-enoyl-ACP + H+ + NADH -> 14-methyl-pentadecanoyl-ACP + NAD+  (cytosol)
   Genes: ECP03022939_RS07070
   MetaNetX MNXR27724

58. 4-methyl-trans-pent-2-enoyl-ACPNAD+ oxidoreductase (A-specific), EC 1.3.1.9
   4-methyl-trans-pent-2-enoyl-ACP + H+ + NADH -> 4-methyl-pentanoyl-ACP + NAD+  (cytosol)
   Genes: ECP03022939_RS07070
   MetaNetX MNXR27719

59. 4-methyl-pentanoyl-ACPmalonyl-[acyl-carrier-protein] C-acyltransferase (decarboxylating), EC 2.3.1.41
   4-methyl-pentanoyl-ACP + H+ + Malonyl-[acyl-carrier protein] -> 6-methyl-3-oxo-heptanoyl-ACP + acyl carrier protein + CO2  (cytosol)
   Genes: ECP03022939_RS05495 and ECP03022939_RS05475
   MetaNetX MNXR47569

60. 6-methyl-3-oxo-heptanoyl-ACPNADP+ oxidoreductase, EC 1.1.1.100
   6-methyl-3-oxo-heptanoyl-ACP + H+ + NADPH <-> 6-methyl-3-hydroxy-heptanoyl-ACP + NADP+  (cytosol)
   Genes: ECP03022939_RS05485 or ECP03022939_RS23075
   MetaNetX MNXR27688

61. 6-methyl-trans-hept-2-enoyl-ACPNAD+ oxidoreductase (A-specific), EC 1.3.1.9
   6-methyl-trans-hept-2-enoyl-ACP + H+ + NADH -> 6-methyl-heptanoyl-ACP + NAD+  (cytosol)
   Genes: ECP03022939_RS07070
   MetaNetX MNXR27720

62. 6-methyl-heptanoyl-ACPmalonyl-[acyl-carrier-protein] C-acyltransferase (decarboxylating), EC 2.3.1.41
   6-methyl-heptanoyl-ACP + H+ + Malonyl-[acyl-carrier protein] -> 8-methyl-3-oxo-nonanoyl-ACP + acyl carrier protein + CO2  (cytosol)
   Genes: ECP03022939_RS05495 and ECP03022939_RS05475
   MetaNetX MNXR47570

63. 8-methyl-3-oxo-nonanoyl-ACPNADP+ oxidoreductase, EC 1.1.1.100
   8-methyl-3-oxo-nonanoyl-ACP + H+ + NADPH <-> 8-methyl-3-hydroxy-nonanoyl-ACP + NADP+  (cytosol)
   Genes: ECP03022939_RS05485 or ECP03022939_RS23075
   MetaNetX MNXR27692

64. 8-methyl-trans-non-2-enoyl-ACPNAD+ oxidoreductase (A-specific), EC 1.3.1.9
   8-methyl-trans-non-2-enoyl-ACP + H+ + NADH -> 8-methyl-nonanoyl-ACP + NAD+  (cytosol)
   Genes: ECP03022939_RS07070
   MetaNetX MNXR27721

65. 8-methyl-nonanoyl-ACPmalonyl-[acyl-carrier-protein] C-acyltransferase (decarboxylating), EC 2.3.1.41
   8-methyl-nonanoyl-ACP + H+ + Malonyl-[acyl-carrier protein] -> 10-methyl-3-oxo-undecanoyl-ACP + acyl carrier protein + CO2  (cytosol)
   Genes: ECP03022939_RS05495 and ECP03022939_RS05475
   MetaNetX MNXR47571

66. 10-methyl-3-oxo-undecanoyl-ACPNADP+ oxidoreductase, EC 1.1.1.100
   10-methyl-3-oxo-undecanoyl-ACP + H+ + NADPH <-> 10-methyl-3-hydroxy-undecanoyl-ACP + NADP+  (cytosol)
   Genes: ECP03022939_RS05485 or ECP03022939_RS23075
   MetaNetX MNXR27696

67. 3-hydroxyacyl-CoA dehydratase (3-hydroxyisobutyryl-CoA), EC 4.2.1.17
   2-Methylprop-2-enoyl-CoA + H2O -> (S)-3-Hydroxyisobutyryl-CoA  (cytosol)
   Genes: ECP03022939_RS11020 or ECP03022939_RS21185
   MetaNetX MNXR32870

68. 3-hydroxyacyl-CoA ((R)-3-hydroxybutanoyl-CoA), EC 4.2.1.55
   (R)-3-hydroxybutanoyl-CoA(4-) <-> crotonoyl-CoA(4-) + H2O  (cytosol)
   Genes: ECP03022939_RS23065
   MetaNetX MNXR154

69. 3-hydroxyacyl-CoA dehydratase (3-hydroxybutanoyl-CoA), EC 4.2.1.17
   (S)-3-hydroxybutanoyl-CoA(4-) <-> crotonoyl-CoA(4-) + H2O  (cytosol)
   Genes: ECP03022939_RS11020 or ECP03022939_RS21185
   MetaNetX MNXR1863

70. 2-Methylprop-2-enoyl-CoA (2-Methylbut-2-enoyl-CoA), EC 4.2.1.17
   2-methylcrotonoyl-CoA(4-) + H2O <-> (2S,3S)-3-hydroxy-2-methylbutanoyl-CoA(4-)  (cytosol)
   Genes: ECP03022939_RS21185 or ECP03022939_RS11020
   MetaNetX MNXR1873

71. 3-hydroxyacyl-CoA dehydrogenase (2-Methylacetoacetyl-CoA), EC 1.1.1.35
   (2S,3S)-3-hydroxy-2-methylbutanoyl-CoA(4-) + NAD+ <-> 2-methylacetoacetyl-CoA(4-) + H+ + NADH  (cytosol)
   Genes: unknown gene and (ECP03022939_RS21185 or ECP03022939_RS11020)
   MetaNetX MNXR2909

72. Fatty-Acid- Coenzyme A Ligase (Tetradecanoate), EC 6.2.1.3
   ATP + CoA + tetradecanoate (n-C14:0) -> AMP + Diphosphate + Tetradecanoyl-CoA (n-C14:0CoA)  (cytosol)
   Genes: ECP03022939_RS08100

73. C160 Fatty Acid Activation, EC 6.2.1.3
   ATP + CoA + Hexadecanoate (n-C16:0) -> AMP + Palmitoyl-CoA (n-C16:0CoA) + Diphosphate  (cytosol)
   Genes: ECP03022939_RS08100

74. Fatty-Acid- Coenzyme A Ligase (Hexadecenoate)
   ATP + CoA + Hexadecenoate (n-C16:1) <-> AMP + Hexadecenoyl-CoA (n-C16:1CoA) + Diphosphate  (cytosol)
   Genes: ECP03022939_RS08100
   MetaNetX MNXR99156

75. C180 Fatty Acid Activation, EC 6.2.1.3
   ATP + CoA + octadecanoate (n-C18:0) -> AMP + Diphosphate + Stearoyl-CoA (n-C18:0CoA)  (cytosol)
   Genes: ECP03022939_RS08100

76. C181 Fatty Acid Activation, EC 6.2.1.3
   ATP + CoA + octadecenoate (n-C18:1) -> AMP + Octadecenoyl-CoA (n-C18:1CoA) + Diphosphate  (cytosol)
   Genes: ECP03022939_RS08100

77. fatty-acid--CoA ligase (ANTEISO15), EC 6.2.1.3
   ATP + CoA + Fatty acid (Anteiso-C15:0) <-> fa4coa,Anteiso-C15:0 CoA Anteisopentadecanoyl-CoA + AMP + Diphosphate  (cytosol)
   Genes: ECP03022939_RS08100
   MetaNetX MNXR27602

78. fatty-acid--CoA ligase (ANTEISO17), EC 6.2.1.3
   ATP + CoA + Fatty acid (Anteiso-C17:0) <-> fa12coa,Anteiso-C17:0 CoA Anteisoheptadecanoyl-CoA + AMP + Diphosphate  (cytosol)
   Genes: ECP03022939_RS08100
   MetaNetX MNXR27605

79. fatty-acid--CoA ligase (ISO14), EC 6.2.1.3
   ATP + CoA + Fatty acid (Iso-C14:0) <-> AMP + fa1coa,Iso-C14:0 CoA Isotetradecanoyl-CoA + Diphosphate  (cytosol)
   Genes: ECP03022939_RS08100
   MetaNetX MNXR27601

80. fatty-acid--CoA ligase (ISO15), EC 6.2.1.3
   ATP + CoA + Fatty acid (Iso-C15:0) <-> AMP + fa3coa,Iso-C15:0 CoA Isopentadecanoyl-CoA + Diphosphate  (cytosol)
   Genes: ECP03022939_RS08100
   MetaNetX MNXR27603

81. fatty-acid--CoA ligase (ISO16), EC 6.2.1.3
   ATP + CoA + Fatty acid (iso-C16:0) <-> AMP + fa6coa,Iso-C16:0 CoA Isohexadecanoyl-CoA + Diphosphate  (cytosol)
   Genes: ECP03022939_RS08100
   MetaNetX MNXR27604

82. fatty-acid--CoA ligase (ISO17), EC 6.2.1.3
   ATP + CoA + Fatty acid (Iso-C17:0) <-> AMP + fa11coa, Iso-C17:0 CoA Isoheptadecanoyl-CoA + Diphosphate  (cytosol)
   Genes: ECP03022939_RS08100
   MetaNetX MNXR27606

83. 3-hydroxyacyl-CoA dehydrogenase (acetoacetyl-CoA), EC 1.1.1.35
   Acetoacetyl-CoA + H+ + NADH <-> (S)-3-hydroxybutanoyl-CoA(4-) + NAD+  (cytosol)
   Genes: (ECP03022939_RS11020 or ECP03022939_RS21185) and unknown gene
   MetaNetX MNXR2899

84. 3-hydroxyacyl-CoA dehydrogenase (3-oxohexanoyl-CoA), EC 1.1.1.35
   3-Oxohexanoyl-CoA + H+ + NADH <-> (S)-3-Hydroxyhexanoyl-CoA + NAD+  (cytosol)
   Genes: unknown gene and (ECP03022939_RS21185 or ECP03022939_RS11020)
   MetaNetX MNXR2901

85. 3-hydroxyacyl-CoA dehydrogenase (3-oxooctanoyl-CoA), EC 1.1.1.35
   3-Oxooctanoyl-CoA + H+ + NADH <-> (S)-3-Hydroxyoctanoyl-CoA + NAD+  (cytosol)
   Genes: unknown gene and (ECP03022939_RS11020 or ECP03022939_RS21185)
   MetaNetX MNXR2902

86. 3-hydroxyacyl-CoA dehydratase (3-hydroxyoctanoyl-CoA), EC 4.2.1.17
   (S)-3-Hydroxyoctanoyl-CoA <-> H2O + trans-Oct-2-enoyl-CoA  (cytosol)
   Genes: ECP03022939_RS21185 or ECP03022939_RS11020
   MetaNetX MNXR1867

87. 3-hydroxyacyl-CoA dehydrogenase (3-oxodecanoyl-CoA), EC 1.1.1.35
   3-Oxodecanoyl-CoA + H+ + NADH <-> (S)-3-Hydroxydecanoyl-CoA + NAD+  (cytosol)
   Genes: unknown gene and (ECP03022939_RS11020 or ECP03022939_RS21185)
   MetaNetX MNXR2903

88. 3-hydroxyacyl-CoA dehydratase (3-hydroxydecanoyl-CoA), EC 4.2.1.17
   (S)-3-Hydroxydecanoyl-CoA <-> trans-Dec-2-enoyl-CoA + H2O  (cytosol)
   Genes: ECP03022939_RS11020 or ECP03022939_RS21185
   MetaNetX MNXR1868

89. 3-hydroxyacyl-CoA dehydrogenase (3-oxododecanoyl-CoA), EC 1.1.1.35
   3-Oxododecanoyl-CoA + H+ + NADH <-> (S)-3-Hydroxydodecanoyl-CoA + NAD+  (cytosol)
   Genes: (ECP03022939_RS21185 or ECP03022939_RS11020) and unknown gene
   MetaNetX MNXR2904

90. 3-hydroxyacyl-CoA dehydratase (3-hydroxydodecanoyl-CoA), EC 4.2.1.17
   (S)-3-Hydroxydodecanoyl-CoA <-> trans-Dodec-2-enoyl-CoA + H2O  (cytosol)
   Genes: ECP03022939_RS21185 or ECP03022939_RS11020
   MetaNetX MNXR1869

91. 3-hydroxyacyl-CoA dehydrogenase (3-oxotetradecanoyl-CoA), EC 1.1.1.35
   3-Oxotetradecanoyl-CoA + H+ + NADH <-> (S)-3-Hydroxytetradecanoyl-CoA + NAD+  (cytosol)
   Genes: (ECP03022939_RS11020 or ECP03022939_RS21185) and unknown gene
   MetaNetX MNXR2905

92. 3-hydroxyacyl-CoA dehydratase (3-hydroxytetradecanoyl-CoA), EC 4.2.1.17
   (S)-3-Hydroxytetradecanoyl-CoA <-> H2O + trans-Tetradec-2-enoyl-CoA  (cytosol)
   Genes: ECP03022939_RS21185 or ECP03022939_RS11020
   MetaNetX MNXR1870

93. 3-hydroxyacyl-CoA dehydrogenase (3-oxohexadecanoyl-CoA), EC 1.1.1.35
   3-oxopalmitoyl-CoA(4-) + H+ + NADH <-> (S)-3-Hydroxyhexadecanoyl-CoA + NAD+  (cytosol)
   Genes: unknown gene and (ECP03022939_RS11020 or ECP03022939_RS21185)
   MetaNetX MNXR2906

94. 3-hydroxyacyl-CoA dehydratase (3-hydroxyhexadecanoyl-CoA), EC 4.2.1.17
   (S)-3-Hydroxyhexadecanoyl-CoA <-> H2O + trans-Hexadec-2-enoyl-CoA  (cytosol)
   Genes: ECP03022939_RS21185 or ECP03022939_RS11020
   MetaNetX MNXR1871

95. 3-hydroxyadipyl-CoA dehydrogenase (NADH), EC 1.1.1.35
   (3S)-3-Hydroxyadipyl-CoA + NAD+ -> H+ + NADH + 3-Oxoadipyl-CoA  (cytosol)
   Genes: unknown gene and (ECP03022939_RS21185 or ECP03022939_RS11020)
   MetaNetX MNXR60328

96. beta-ketoacyl-ACP synthase, EC 2.3.1.41
   Acetyl-ACP + H+ + Malonyl-[acyl-carrier protein] -> acyl carrier protein + Acetoacetyl-ACP + CO2  (cytosol)
   Genes: (ECP03022939_RS05495 and ECP03022939_RS05475) or ECP03022939_RS10935
   MetaNetX MNXR83172

97. 3-oxoacyl-[acyl-carrier-protein] reductase (n-C4:0), EC 1.1.1.100
   Acetoacetyl-ACP + H+ + NADPH <-> (3R)-3-Hydroxyacyl-[acyl-carrier protein] + NADP+  (cytosol)
   Genes: ECP03022939_RS23075 or ECP03022939_RS05485
   MetaNetX MNXR74285

98. 3-hydroxyacyl-[acyl-carrier-protein] dehydratase (n-C4:0), EC 4.2.1.59
   (3R)-3-Hydroxyacyl-[acyl-carrier protein] -> But-2-enoyl-[acyl-carrier protein] + H2O  (cytosol)
   MetaNetX MNXR71008

99. enoyl-[acyl-carrier-protein] reductase (NADH) (n-C4:0), EC 1.3.1.9
   But-2-enoyl-[acyl-carrier protein] + H+ + NADH -> Butyryl-ACP (n-C4:0ACP) + NAD+  (cytosol)
   Genes: ECP03022939_RS07070

100. 3-oxoacyl-[acyl-carrier-protein] synthase (n-C6:0), EC 2.3.1.41
   Butyryl-ACP (n-C4:0ACP) + H+ + Malonyl-[acyl-carrier protein] -> 3-Oxohexanoyl-[acyl-carrier protein] + acyl carrier protein + CO2  (cytosol)
   Genes: (ECP03022939_RS05475 and ECP03022939_RS05495) or ECP03022939_RS10935
   MetaNetX MNXR81385

101. 3-oxoacyl-[acyl-carrier-protein] reductase (n-C6:0), EC 1.1.1.100
   3-Oxohexanoyl-[acyl-carrier protein] + H+ + NADPH <-> (R)-3-Hydroxyhexanoyl-[acyl-carrier protein] + NADP+  (cytosol)
   Genes: ECP03022939_RS23075 or ECP03022939_RS05485
   MetaNetX MNXR68190

102. 3-hydroxyacyl-[acyl-carrier-protein] dehydratase (n-C6:0), EC 4.2.1.59
   (R)-3-Hydroxyhexanoyl-[acyl-carrier protein] -> H2O + trans-Hex-2-enoyl-[acyl-carrier protein]  (cytosol)
   MetaNetX MNXR68177

103. enoyl-[acyl-carrier-protein] reductase (NADH) (n-C6:0), EC 1.3.1.9
   H+ + NADH + trans-Hex-2-enoyl-[acyl-carrier protein] -> Hexanoyl-ACP (n-C6:0ACP) + NAD+  (cytosol)
   Genes: ECP03022939_RS07070
   MetaNetX MNXR68780

104. 3-oxoacyl-[acyl-carrier-protein] synthase (n-C8:0), EC 2.3.1.41
   H+ + Hexanoyl-ACP (n-C6:0ACP) + Malonyl-[acyl-carrier protein] -> 3-Oxooctanoyl-[acyl-carrier protein] + acyl carrier protein + CO2  (cytosol)
   Genes: (ECP03022939_RS05495 and ECP03022939_RS05475) or ECP03022939_RS10935
   MetaNetX MNXR81386

105. 3-oxoacyl-[acyl-carrier-protein] reductase (n-C8:0), EC 1.1.1.100
   3-Oxooctanoyl-[acyl-carrier protein] + H+ + NADPH <-> (R)-3-Hydroxyoctanoyl-[acyl-carrier protein] + NADP+  (cytosol)
   Genes: ECP03022939_RS23075 or ECP03022939_RS05485
   MetaNetX MNXR68191

106. 3-hydroxyacyl-[acyl-carrier-protein] dehydratase (n-C8:0), EC 4.2.1.59
   (R)-3-Hydroxyoctanoyl-[acyl-carrier protein] -> H2O + trans-Oct-2-enoyl-[acyl-carrier protein]  (cytosol)
   MetaNetX MNXR68178

107. enoyl-[acyl-carrier-protein] reductase (NADH) (n-C8:0), EC 1.3.1.9
   H+ + NADH + trans-Oct-2-enoyl-[acyl-carrier protein] -> NAD+ + Octanoyl-ACP (n-C8:0ACP)  (cytosol)
   Genes: ECP03022939_RS07070
   MetaNetX MNXR68782

108. 3-oxoacyl-[acyl-carrier-protein] synthase (n-C10:0), EC 2.3.1.41
   H+ + Malonyl-[acyl-carrier protein] + Octanoyl-ACP (n-C8:0ACP) -> 3-Oxodecanoyl-[acyl-carrier protein] + acyl carrier protein + CO2  (cytosol)
   Genes: (ECP03022939_RS05475 and ECP03022939_RS05495) or ECP03022939_RS10935
   MetaNetX MNXR81380

109. 3-oxoacyl-[acyl-carrier-protein] reductase (n-C10:0), EC 1.1.1.100
   3-Oxodecanoyl-[acyl-carrier protein] + H+ + NADPH <-> (R)-3-Hydroxydecanoyl-[acyl-carrier protein] + NADP+  (cytosol)
   Genes: ECP03022939_RS23075 or ECP03022939_RS05485
   MetaNetX MNXR68183

110. 3-hydroxyacyl-[acyl-carrier-protein] dehydratase (n-C10:0), EC 4.2.1.59
   (R)-3-Hydroxydecanoyl-[acyl-carrier protein] -> H2O + trans-Dec-2-enoyl-[acyl-carrier protein]  (cytosol)
   MetaNetX MNXR68167

111. enoyl-[acyl-carrier-protein] reductase (NADH) (n-C10:0), EC 1.3.1.9
   H+ + NADH + trans-Dec-2-enoyl-[acyl-carrier protein] -> Decanoyl-ACP (n-C10:0ACP) + NAD+  (cytosol)
   Genes: ECP03022939_RS07070
   MetaNetX MNXR68768

112. 3-oxoacyl-[acyl-carrier-protein] synthase (n-C12:0), EC 2.3.1.41
   Decanoyl-ACP (n-C10:0ACP) + H+ + Malonyl-[acyl-carrier protein] -> 3-Oxododecanoyl-[acyl-carrier protein] + acyl carrier protein + CO2  (cytosol)
   Genes: (ECP03022939_RS05475 and ECP03022939_RS05495) or ECP03022939_RS10935
   MetaNetX MNXR81381

113. 3-oxoacyl-[acyl-carrier-protein] reductase (n-C12:0), EC 1.1.1.100
   3-Oxododecanoyl-[acyl-carrier protein] + H+ + NADPH <-> (R)-3-Hydroxydodecanoyl-[acyl-carrier protein] + NADP+  (cytosol)
   Genes: ECP03022939_RS23075 or ECP03022939_RS05485
   MetaNetX MNXR68184

114. 3-hydroxyacyl-[acyl-carrier-protein] dehydratase (n-C12:0), EC 4.2.1.59
   (R)-3-Hydroxydodecanoyl-[acyl-carrier protein] -> H2O + trans-Dodec-2-enoyl-[acyl-carrier protein]  (cytosol)
   MetaNetX MNXR68168

115. enoyl-[acyl-carrier-protein] reductase (NADH) (n-C12:0), EC 1.3.1.9
   H+ + NADH + trans-Dodec-2-enoyl-[acyl-carrier protein] -> Dodecanoyl-ACP (n-C12:0ACP) + NAD+  (cytosol)
   Genes: ECP03022939_RS07070
   MetaNetX MNXR68770

116. 3-oxoacyl-[acyl-carrier-protein] synthase (n-C14:0), EC 2.3.1.41
   Dodecanoyl-ACP (n-C12:0ACP) + H+ + Malonyl-[acyl-carrier protein] -> 3-Oxotetradecanoyl-[acyl-carrier protein] + acyl carrier protein + CO2  (cytosol)
   Genes: (ECP03022939_RS05495 and ECP03022939_RS05475) or ECP03022939_RS10935
   MetaNetX MNXR81382

117. 3-oxoacyl-[acyl-carrier-protein] reductase (n-C14:0), EC 1.1.1.100
   3-Oxotetradecanoyl-[acyl-carrier protein] + H+ + NADPH <-> (R)-3-Hydroxytetradecanoyl-[acyl-carrier protein] + NADP+  (cytosol)
   Genes: ECP03022939_RS23075 or ECP03022939_RS05485
   MetaNetX MNXR68185

118. 3-hydroxyacyl-[acyl-carrier-protein] dehydratase (n-C14:0), EC 4.2.1.59
   (R)-3-Hydroxytetradecanoyl-[acyl-carrier protein] -> H2O + trans-Tetradec-2-enoyl-[acyl-carrier protein]  (cytosol)
   MetaNetX MNXR68170

119. enoyl-[acyl-carrier-protein] reductase (NADH) (n-C14:0), EC 1.3.1.9
   H+ + NADH + trans-Tetradec-2-enoyl-[acyl-carrier protein] -> Myristoyl-ACP (n-C14:0ACP) + NAD+  (cytosol)
   Genes: ECP03022939_RS07070
   MetaNetX MNXR68773

120. 3-oxoacyl-[acyl-carrier-protein] synthase (n-C16:0), EC 2.3.1.41
   H+ + Malonyl-[acyl-carrier protein] + Myristoyl-ACP (n-C14:0ACP) -> 3-Oxohexadecanoyl-[acyl-carrier protein] + acyl carrier protein + CO2  (cytosol)
   Genes: (ECP03022939_RS05475 and ECP03022939_RS05495) or ECP03022939_RS10935
   MetaNetX MNXR81383

121. 3-oxoacyl-[acyl-carrier-protein] reductase (n-C16:0), EC 1.1.1.100
   3-Oxohexadecanoyl-[acyl-carrier protein] + H+ + NADPH <-> R-3-hydroxypalmitoyl-[acyl-carrier protein] + NADP+  (cytosol)
   Genes: ECP03022939_RS23075 or ECP03022939_RS05485
   MetaNetX MNXR68186

122. 3-hydroxyacyl-[acyl-carrier-protein] dehydratase (n-C16:0), EC 4.2.1.59
   R-3-hydroxypalmitoyl-[acyl-carrier protein] -> H2O + trans-Hexadec-2-enoyl-[acyl-carrier protein]  (cytosol)
   MetaNetX MNXR68172

123. enoyl-[acyl-carrier-protein] reductase (NADH) (n-C16:0), EC 1.3.1.9
   H+ + NADH + trans-Hexadec-2-enoyl-[acyl-carrier protein] -> NAD+ + Palmitoyl-ACP (n-C16:0ACP)  (cytosol)
   Genes: ECP03022939_RS07070
   MetaNetX MNXR74372

124. 3-oxoacyl-[acyl-carrier-protein] synthase (n-C18:0), EC 2.3.1.41
   H+ + Malonyl-[acyl-carrier protein] + Palmitoyl-ACP (n-C16:0ACP) -> 3-Oxooctadecanoyl-[acyl-carrier protein] + acyl carrier protein + CO2  (cytosol)
   Genes: ECP03022939_RS05495 and ECP03022939_RS05475
   MetaNetX MNXR79893

125. 3-oxoacyl-[acyl-carrier-protein] reductase (n-C18:0), EC 1.1.1.100
   3-Oxooctadecanoyl-[acyl-carrier protein] + H+ + NADPH <-> (R)-3-Hydroxyoctadecanoyl-[acyl-carrier protein] + NADP+  (cytosol)
   Genes: ECP03022939_RS23075 or ECP03022939_RS05485
   MetaNetX MNXR27735

126. 3-hydroxyacyl-[acyl-carrier-protein] dehydratase (n-C18:0), EC 4.2.1.59
   (R)-3-Hydroxyoctadecanoyl-[acyl-carrier protein] -> H2O + trans-octadec-2-enoyl-[acyl-carrier protein]  (cytosol)
   MetaNetX MNXR27736

127. enoyl-[acyl-carrier-protein] reductase (NADH) (n-C18:0), EC 1.3.1.9
   H+ + NADH + trans-octadec-2-enoyl-[acyl-carrier protein] -> NAD+ + Octadecanoyl-ACP (n-C18:0ACP)  (cytosol)
   Genes: ECP03022939_RS07070
   MetaNetX MNXR27738

Genes: ECP03022939_RS23075, ECP03022939_RS05485, ECP03022939_RS05475, ECP03022939_RS05495, ECP03022939_RS10935, ECP03022939_RS07070, ECP03022939_RS11020, ECP03022939_RS21185, ECP03022939_RS23065, ECP03022939_RS08100